A KEGG organism pathway
Organism: Mycobacterium senriense (Prokaryotes > Bacteria > Actinomycetota > Mycobacterium)
Derived from the reference map by orthology, which does not show that the pathway is active here.
Only part of this genome's gene assignments is listed here. (part 4 of 7)

[Reaction sequence 54 (genes listed for only part of it)]
8. Coproporphyrinogen III <=> Protoporphyrinogen IX. Reaction R03220 or R06895.
9. Protoporphyrinogen IX <=> Protoporphyrin. Protoporphyrinogen IX + 3 Oxygen <=> Protoporphyrin + 3 Hydrogen peroxide (R03222, EC 1.3.3.4). Catalysed by protoporphyrinogen/coproporphyrinogen III oxidase: hemY (MTY59_51550).
10. Protoporphyrin <=> Heme. Protoporphyrin + Fe2+ <=> Heme + 2 H+ (R00310, EC 4.98.1.1). Catalysed by protoporphyrin/coproporphyrin ferrochelatase: hemH (MTY59_48540).

[Reaction sequence 55 (genes listed for only part of it)]
1. L-Aspartate <=> 4-Phospho-L-aspartate. Reaction R00480 (ask), as in step 1 of reaction sequence 10.
2. 4-Phospho-L-aspartate <=> L-Aspartate 4-semialdehyde. Reaction R02291 (asd), as in step 2 of reaction sequence 10.
3. L-Aspartate 4-semialdehyde <=> L-Homoserine. Reaction R01773 (hom), as in step 3 of reaction sequence 20. Alternatively: Reaction R01775 (hom), as in step 3 of reaction sequence 20.
4. L-Homoserine <=> O-Succinyl-L-homoserine. Succinyl-CoA + L-Homoserine <=> CoA + O-Succinyl-L-homoserine (R01777, EC 2.3.1.46). Catalysed by homoserine O-acetyltransferase/O-succinyltransferase: metX (MTY59_05270).
5. O-Succinyl-L-homoserine <=> L-Cystathionine. O-Succinyl-L-homoserine + L-Cysteine <=> L-Cystathionine + Succinate (R03260, EC 2.5.1.48). Catalysed by cystathionine gamma-synthase: metB (MTY59_30240).
6. From the product of step 3: L-Homoserine <=> O-Phospho-L-homoserine. Reaction R01771 (thrB), as in step 4 of reaction sequence 20.
7. O-Phospho-L-homoserine <=> L-Cystathionine. Reaction R13363.
8. L-Cystathionine <=> L-Homocysteine. Reaction R01286.
9. L-Homocysteine <=> L-Methionine. 5-Methyltetrahydropteroyltri-L-glutamate + L-Homocysteine <=> Tetrahydropteroyltri-L-glutamate + L-Methionine (R04405, EC 2.1.1.14). Catalysed by 5-methyltetrahydropteroyltriglutamate--homocysteine methyltransferase: metE (MTY59_30830).

[Reaction sequence 56 (genes listed for only part of it)]
1. L-Glutamyl-tRNA(Glu) <=> (S)-4-Amino-5-oxopentanoate. Reaction R04109 (hemA), as in step 1 of reaction sequence 14.
2. (S)-4-Amino-5-oxopentanoate <=> 5-Aminolevulinate. Reaction R02272 (hemL), as in step 2 of reaction sequence 14.
3. 5-Aminolevulinate <=> Porphobilinogen. Reaction R00036 (hemB), as in step 3 of reaction sequence 14.
4. Porphobilinogen <=> Hydroxymethylbilane. Reaction R00084 (hemC), as in step 4 of reaction sequence 14.
5. Hydroxymethylbilane <=> Uroporphyrinogen III. Reaction R03165 (hemD), as in step 5 of reaction sequence 14.
6. Uroporphyrinogen III <=> Coproporphyrinogen III. Reaction R03197 (hemE), as in step 7 of reaction sequence 54.
7. Coproporphyrinogen III <=> Coproporphyrin III. Coproporphyrinogen III + 3 Oxygen <=> Coproporphyrin III + 3 Hydrogen peroxide (R04178, EC 1.3.3.15). Catalysed by protoporphyrinogen/coproporphyrinogen III oxidase: hemY.
8. Coproporphyrin III <=> Fe-coproporphyrin III. Fe-coproporphyrin III + 2 H+ <=> Coproporphyrin III + Fe2+ (R11329, EC 4.99.1.9). Catalysed by protoporphyrin/coproporphyrin ferrochelatase: hemH.
9. Fe-coproporphyrin III <=> Heme. Reaction R11522.

[Reaction sequence 57 (genes listed for only part of it)]
1. L-Leucine <=> 4-Methyl-2-oxopentanoate. L-Leucine + 2-Oxoglutarate <=> 4-Methyl-2-oxopentanoate + L-Glutamate (R01090, EC 2.6.1.42). Catalysed by branched-chain amino acid aminotransferase: ilvE.
2. 4-Methyl-2-oxopentanoate + Enzyme N6-(lipoyl)lysine => [Dihydrolipoyllysine-residue (2-methylpropanoyl)transferase] S-(3-methylbutanoyl)dihydrolipoyllysine. 4-Methyl-2-oxopentanoate + Thiamin diphosphate <=> 3-Methyl-1-hydroxybutyl-ThPP + CO2 (R07601, EC 1.2.4.4). Catalysed by 2-oxoisovalerate dehydrogenase E1 component subunit alpha: bkdA (MTY59_34320); 2-oxoisovalerate dehydrogenase E1 component subunit beta: bkdB (MTY59_34330). Then: 3-Methyl-1-hydroxybutyl-ThPP + Enzyme N6-(lipoyl)lysine <=> [Dihydrolipoyllysine-residue (2-methylpropanoyl)transferase] S-(3-methylbutanoyl)dihydrolipoyllysine + Thiamin diphosphate (R07602, EC 1.2.4.4). Catalysed by 2-oxoisovalerate dehydrogenase E1 component subunit alpha: bkdA; 2-oxoisovalerate dehydrogenase E1 component subunit beta: bkdB.
3. [Dihydrolipoyllysine-residue (2-methylpropanoyl)transferase] S-(3-methylbutanoyl)dihydrolipoyllysine <=> 3-Methylbutanoyl-CoA + Enzyme N6-(dihydrolipoyl)lysine. 3-Methylbutanoyl-CoA + Enzyme N6-(dihydrolipoyl)lysine <=> CoA + [Dihydrolipoyllysine-residue (2-methylpropanoyl)transferase] S-(3-methylbutanoyl)dihydrolipoyllysine (R04097, EC 2.3.1.168). Catalysed by 2-oxoisovalerate dehydrogenase E2 component (dihydrolipoyl transacylase): bkdC (MTY59_34340).
4. Enzyme N6-(dihydrolipoyl)lysine <=> Enzyme N6-(lipoyl)lysine. Reaction R07618 (lpdC), as in step 3 of reaction sequence 16.
5. From the product of step 3: 3-Methylbutanoyl-CoA <=> 3-Methylcrotonyl-CoA. 3-Methylbutanoyl-CoA + FAD <=> 3-Methylcrotonyl-CoA + FADH2 (R04095, EC 1.3.8.7). Catalysed by acyl-CoA dehydrogenase: MTY59_27010, fadE13.
6. 3-Methylcrotonyl-CoA <=> 3-Methylglutaconyl-CoA. ATP + 3-Methylcrotonyl-CoA + HCO3- <=> ADP + Orthophosphate + 3-Methylglutaconyl-CoA (R04138, EC 6.4.1.4). Catalysed by 3-methylcrotonyl-CoA carboxylase alpha subunit: accA1 (MTY59_34280); 3-methylcrotonyl-CoA carboxylase beta subunit: accD1 (MTY59_34270).
7. 3-Methylglutaconyl-CoA <=> (S)-3-Hydroxy-3-methylglutaryl-CoA. Reaction R02085.
8. (S)-3-Hydroxy-3-methylglutaryl-CoA <=> Acetoacetate. Reaction R01360.

[Reaction sequence 58 (genes listed for only part of it)]
1. Chorismate <=> Isochorismate. Reaction R01717.
2. Isochorismate <=> 2-Succinyl-5-enolpyruvyl-6-hydroxy-3-cyclohexene-1-carboxylate. Isochorismate + 2-Oxoglutarate <=> 2-Succinyl-5-enolpyruvyl-6-hydroxy-3-cyclohexene-1-carboxylate + CO2 (R08165, EC 2.2.1.9). Catalysed by 2-succinyl-5-enolpyruvyl-6-hydroxy-3-cyclohexene-1-carboxylate synthase: menD (MTY59_08190).
3. 2-Succinyl-5-enolpyruvyl-6-hydroxy-3-cyclohexene-1-carboxylate <=> (1R,6R)-6-Hydroxy-2-succinylcyclohexa-2,4-diene-1-carboxylate. Reaction R08166.
4. (1R,6R)-6-Hydroxy-2-succinylcyclohexa-2,4-diene-1-carboxylate <=> 2-Succinylbenzoate. 2-Succinylbenzoate + H2O <=> (1R,6R)-6-Hydroxy-2-succinylcyclohexa-2,4-diene-1-carboxylate (R04031, EC 4.2.1.113). Catalysed by o-succinylbenzoate synthase: menC (MTY59_08210).
5. 2-Succinylbenzoate <=> 2-Succinylbenzoyl-CoA. ATP + 2-Succinylbenzoate + CoA <=> AMP + Diphosphate + 2-Succinylbenzoyl-CoA (R04030, EC 6.2.1.26). Catalysed by o-succinylbenzoate---CoA ligase: menE (MTY59_08310).
6. 2-Succinylbenzoyl-CoA <=> 1,4-Dihydroxy-2-naphthoyl-CoA. 2-Succinylbenzoyl-CoA <=> 1,4-Dihydroxy-2-naphthoyl-CoA + H2O (R07263, EC 4.1.3.36). Catalysed by naphthoate synthase: menB (MTY59_08250).
7. 1,4-Dihydroxy-2-naphthoyl-CoA <=> 1,4-Dihydroxy-2-naphthoate. 1,4-Dihydroxy-2-naphthoyl-CoA + H2O <=> 1,4-Dihydroxy-2-naphthoate + CoA (R07262, EC 3.1.2.28). Catalysed by 1,4-dihydroxy-2-naphthoyl-CoA hydrolase: MTY59_43030.
8. 1,4-Dihydroxy-2-naphthoate + all-trans-Polyprenyl diphosphate <=> Demethylmenaquinol. all-trans-Polyprenyl diphosphate + 1,4-Dihydroxy-2-naphthoate <=> Demethylmenaquinol + Diphosphate + CO2 (R10757, EC 2.5.1.74). Catalysed by 1,4-dihydroxy-2-naphthoate polyprenyltransferase: menA (MTY59_08400).
9. Demethylmenaquinol <=> Menaquinol. Demethylmenaquinol + S-Adenosyl-L-methionine <=> Menaquinol + S-Adenosyl-L-homocysteine (R09736, EC 2.1.1.163). Catalysed by demethylmenaquinone methyltransferase / 2-methoxy-6-polyprenyl-1,4-benzoquinol methylase: menG (MTY59_08110).

[Reaction sequence 59 (genes listed for only part of it)]
1. GTP <=> 2,5-Diamino-6-(5-phospho-D-ribosylamino)pyrimidin-4(3H)-one. GTP + 4 H2O <=> Formate + 2,5-Diamino-6-(5-phospho-D-ribosylamino)pyrimidin-4(3H)-one + 2 Orthophosphate (R00425, EC 3.5.4.25). Catalysed by 3,4-dihydroxy 2-butanone 4-phosphate synthase / GTP cyclohydrolase II: ribBA (MTY59_49310).
2. 2,5-Diamino-6-(5-phospho-D-ribosylamino)pyrimidin-4(3H)-one <=> 5-Amino-6-(5'-phosphoribosylamino)uracil. 2,5-Diamino-6-(5-phospho-D-ribosylamino)pyrimidin-4(3H)-one + H2O <=> 5-Amino-6-(5'-phosphoribosylamino)uracil + Ammonia (R03459, EC 3.5.4.26). Catalysed by diaminohydroxyphosphoribosylaminopyrimidine deaminase / 5-amino-6-(5-phosphoribosylamino)uracil reductase: ribG (MTY59_49390).
3. 5-Amino-6-(5'-phosphoribosylamino)uracil <=> 5-Amino-6-(5'-phospho-D-ribitylamino)uracil. 5-Amino-6-(5'-phospho-D-ribitylamino)uracil + NADP+ <=> 5-Amino-6-(5'-phosphoribosylamino)uracil + NADPH + H+ (R03458, EC 1.1.1.193). Catalysed by diaminohydroxyphosphoribosylaminopyrimidine deaminase / 5-amino-6-(5-phosphoribosylamino)uracil reductase: ribG.
4. 5-Amino-6-(5'-phospho-D-ribitylamino)uracil <=> 5-Amino-6-(1-D-ribitylamino)uracil. Reaction R07280.
5. New starting compound: D-Ribulose 5-phosphate <=> L-3,4-Dihydroxybutan-2-one 4-phosphate. D-Ribulose 5-phosphate <=> L-3,4-Dihydroxybutan-2-one 4-phosphate + Formate (R07281, EC 4.1.99.12). Catalysed by 3,4-dihydroxy 2-butanone 4-phosphate synthase / GTP cyclohydrolase II: ribBA.
6. 5-Amino-6-(1-D-ribitylamino)uracil + L-3,4-Dihydroxybutan-2-one 4-phosphate <=> 6,7-Dimethyl-8-(D-ribityl)lumazine. 5-Amino-6-(1-D-ribitylamino)uracil + L-3,4-Dihydroxybutan-2-one 4-phosphate <=> 6,7-Dimethyl-8-(D-ribityl)lumazine + 2 H2O + Orthophosphate (R04457, EC 2.5.1.78). Catalysed by 6,7-dimethyl-8-ribityllumazine synthase: ribH (MTY59_49300).
7. 6,7-Dimethyl-8-(D-ribityl)lumazine <=> Riboflavin. 2 6,7-Dimethyl-8-(D-ribityl)lumazine <=> Riboflavin + 5-Amino-6-(1-D-ribitylamino)uracil (R00066, EC 2.5.1.9). Catalysed by riboflavin synthase: ribE (MTY59_49360).
8. Riboflavin <=> FMN. Reaction R00549.
9. FMN <=> FAD. Reaction R00161.

[Reaction sequence 60]
1. L-Glutamine <=> Carbamoyl phosphate. Reaction R00575 (carB, carA), as in step 2 of reaction sequence 27.
2. Carbamoyl phosphate <=> N-Carbamoyl-L-aspartate. Carbamoyl phosphate + L-Aspartate <=> Orthophosphate + N-Carbamoyl-L-aspartate (R01397, EC 2.1.3.2). Catalysed by aspartate carbamoyltransferase catalytic subunit: pyrB (MTY59_49620).
3. N-Carbamoyl-L-aspartate <=> (S)-Dihydroorotate. (S)-Dihydroorotate + H2O <=> N-Carbamoyl-L-aspartate (R01993, EC 3.5.2.3). Catalysed by dihydroorotase: pyrC (MTY59_49610).
4. (S)-Dihydroorotate <=> Orotate. (S)-Dihydroorotate + Quinone <=> Orotate + Hydroquinone (R01868, EC 1.3.5.2). Catalysed by dihydroorotate dehydrogenase: pyrD (MTY59_39160).
5. Orotate + 5-Phospho-alpha-D-ribose 1-diphosphate <=> Orotidine 5'-phosphate. Orotidine 5'-phosphate + Diphosphate <=> Orotate + 5-Phospho-alpha-D-ribose 1-diphosphate (R01870, EC 2.4.2.10). Catalysed by orotate phosphoribosyltransferase: pyrE (MTY59_10190).
6. Orotidine 5'-phosphate <=> UMP. Orotidine 5'-phosphate <=> UMP + CO2 (R00965, EC 4.1.1.23). Catalysed by orotidine-5'-phosphate decarboxylase: pyrF (MTY59_49570).

[Reaction sequence 61]
1. 5-Amino-6-(1-D-ribitylamino)uracil <=> 5-Amino-5-(4-hydroxybenzyl)-6-(D-ribitylimino)-5,6-dihydrouracil. 5-Amino-6-(1-D-ribitylamino)uracil + L-Tyrosine + S-Adenosyl-L-methionine <=> 5-Amino-5-(4-hydroxybenzyl)-6-(D-ribitylimino)-5,6-dihydrouracil + Iminoglycine + L-Methionine + 5'-Deoxyadenosine (R12161, EC 2.5.1.147). Catalysed by FO synthase: fbiC (MTY59_31400).
2. 5-Amino-5-(4-hydroxybenzyl)-6-(D-ribitylimino)-5,6-dihydrouracil <=> 7,8-Didemethyl-8-hydroxy-5-deazariboflavin. 5-Amino-5-(4-hydroxybenzyl)-6-(D-ribitylimino)-5,6-dihydrouracil + S-Adenosyl-L-methionine <=> 7,8-Didemethyl-8-hydroxy-5-deazariboflavin + Ammonia + L-Methionine + 5'-Deoxyadenosine (R12162, EC 4.3.1.32). Catalysed by FO synthase: fbiC.
3. New starting compound: (2S)-2-Phospholactate <=> (2S)-Lactyl-2-diphospho-5'-guanosine. (2S)-2-Phospholactate + GTP <=> (2S)-Lactyl-2-diphospho-5'-guanosine + Diphosphate (R09397, EC 2.7.7.68). Catalysed by 2-phospho-L-lactate/phosphoenolpyruvate guanylyltransferase: cofC (MTY59_54270).
4. (2S)-Lactyl-2-diphospho-5'-guanosine + 7,8-Didemethyl-8-hydroxy-5-deazariboflavin <=> Coenzyme F420-0. 7,8-Didemethyl-8-hydroxy-5-deazariboflavin + (2S)-Lactyl-2-diphospho-5'-guanosine <=> Coenzyme F420-0 + GMP (R09398, EC 2.7.8.28). Catalysed by LPPG:FO 2-phospho-L-lactate transferase: cofD (MTY59_04240).
5. Coenzyme F420-0 <=> Coenzyme F420-1. Coenzyme F420-0 + GTP + L-Glutamate <=> Coenzyme F420-1 + GDP + Orthophosphate (R09399, EC 6.3.2.31). Catalysed by dehydro coenzyme F420 reductase / coenzyme F420-0:L-glutamate ligase / coenzyme F420-1:gamma-L-glutamate ligase: fbiB (MTY59_04250).
6. Coenzyme F420-1 <=> Coenzyme F420. Coenzyme F420-1 + GTP + L-Glutamate <=> Coenzyme F420 + GDP + Orthophosphate (R09400, EC 6.3.2.34). Catalysed by dehydro coenzyme F420 reductase / coenzyme F420-0:L-glutamate ligase / coenzyme F420-1:gamma-L-glutamate ligase: fbiB.

[Reaction sequence 62 (genes listed for only part of it)]
1. Sulfur-carrier protein <=> Adenylyl-[sulfur-carrier protein]. Reaction R07459.
2. Adenylyl-[sulfur-carrier protein] <=> Thiocarboxy-[sulfur-carrier protein]. Reaction R07461.
3. New starting compound: Glycine <=> Iminoglycine. Glycine + Oxygen <=> Iminoglycine + Hydrogen peroxide (R07463, EC 1.4.3.19). Catalysed by glycine oxidase: thiO (MTY59_09820).
4. 1-Deoxy-D-xylulose 5-phosphate + Iminoglycine + Thiocarboxy-[sulfur-carrier protein] <=> 2-[(2R,5Z)-2-Carboxy-4-methylthiazol-5(2H)-ylidene]ethyl phosphate. 1-Deoxy-D-xylulose 5-phosphate + Iminoglycine + Thiocarboxy-[sulfur-carrier protein] <=> 2-[(2R,5Z)-2-Carboxy-4-methylthiazol-5(2H)-ylidene]ethyl phosphate + Sulfur-carrier protein + 2 H2O (R10247, EC 2.8.1.10). Catalysed by thiazole synthase: thiG (MTY59_09800).
5. 2-[(2R,5Z)-2-Carboxy-4-methylthiazol-5(2H)-ylidene]ethyl phosphate <=> 2-(2-Carboxy-4-methylthiazol-5-yl)ethyl phosphate. Reaction R09977.
6. New starting compound: Aminoimidazole ribotide <=> 4-Amino-2-methyl-5-(phosphooxymethyl)pyrimidine. Aminoimidazole ribotide + S-Adenosyl-L-methionine <=> 4-Amino-2-methyl-5-(phosphooxymethyl)pyrimidine + 5'-Deoxyadenosine + L-Methionine + Formate + CO (R03472, EC 4.1.99.17). Catalysed by phosphomethylpyrimidine synthase: thiC (MTY59_09670).
7. 4-Amino-2-methyl-5-(phosphooxymethyl)pyrimidine <=> 4-Amino-5-hydroxymethyl-2-methylpyrimidine diphosphate. ATP + 4-Amino-2-methyl-5-(phosphooxymethyl)pyrimidine <=> ADP + 4-Amino-5-hydroxymethyl-2-methylpyrimidine diphosphate (R04509, EC 2.7.4.7). Catalysed by hydroxymethylpyrimidine/phosphomethylpyrimidine kinase: thiD (MTY59_09680).
8. 4-Amino-5-hydroxymethyl-2-methylpyrimidine diphosphate + 2-(2-Carboxy-4-methylthiazol-5-yl)ethyl phosphate <=> Thiamin monophosphate. 4-Amino-5-hydroxymethyl-2-methylpyrimidine diphosphate + 2-(2-Carboxy-4-methylthiazol-5-yl)ethyl phosphate <=> Thiamin monophosphate + Diphosphate + CO2 (R10712, EC 2.5.1.3). Catalysed by thiamine-phosphate pyrophosphorylase: thiE (MTY59_09830).
9. Thiamin monophosphate <=> Thiamin diphosphate. ATP + Thiamin monophosphate <=> ADP + Thiamin diphosphate (R00617, EC 2.7.4.16). Catalysed by thiamine-monophosphate kinase: thiL (MTY59_54230).

[Reaction sequence 63 (genes listed for only part of it)]
1. Phosphoenolpyruvate + D-Erythrose 4-phosphate <=> 2-Dehydro-3-deoxy-D-arabino-heptonate 7-phosphate. Reaction R01826.
2. 2-Dehydro-3-deoxy-D-arabino-heptonate 7-phosphate <=> 3-Dehydroquinate. 2-Dehydro-3-deoxy-D-arabino-heptonate 7-phosphate <=> 3-Dehydroquinate + Orthophosphate (R03083, EC 4.2.3.4). Catalysed by 3-dehydroquinate synthase: aroB (MTY59_49900).
3. 3-Dehydroquinate <=> 3-Dehydroshikimate. 3-Dehydroquinate <=> 3-Dehydroshikimate + H2O (R03084, EC 4.2.1.10). Catalysed by 3-dehydroquinate dehydratase II: aroQ (MTY59_49890).
4. 3-Dehydroshikimate <=> Shikimate. Reaction R02413.
5. Shikimate <=> Shikimate 3-phosphate. ATP + Shikimate <=> ADP + Shikimate 3-phosphate (R02412, EC 2.7.1.71). Catalysed by shikimate kinase: aroK (MTY59_49910).
6. Shikimate 3-phosphate <=> 5-O-(1-Carboxyvinyl)-3-phosphoshikimate. Phosphoenolpyruvate + Shikimate 3-phosphate <=> Orthophosphate + 5-O-(1-Carboxyvinyl)-3-phosphoshikimate (R03460, EC 2.5.1.19). Catalysed by 3-phosphoshikimate 1-carboxyvinyltransferase: aroA (MTY59_03770).
7. 5-O-(1-Carboxyvinyl)-3-phosphoshikimate <=> Chorismate. 5-O-(1-Carboxyvinyl)-3-phosphoshikimate <=> Chorismate + Orthophosphate (R01714, EC 4.2.3.5). Catalysed by chorismate synthase: aroC (MTY59_49920).

[Reaction sequence 64 (genes listed for only part of it)]
1. D-Glucose 1-phosphate <=> ADP-glucose. Reaction R00948 (glgC), as in step 3 of reaction sequence 45.
2. ADP-glucose <=> Amylose. Reaction R02421.
3. Amylose <=> Starch. Reaction R02110 (glgB), as in step 5 of reaction sequence 45.
4. Starch <=> Maltodextrin. Starch + n H2O <=> (n+1) Maltodextrin (R11261, EC 3.2.1.68). Catalysed by isoamylase: glgX (MTY59_02870), glgX (MTY59_47650).
5. Maltodextrin <=> 1-alpha-D-[(1->4)-alpha-D-Glucosyl](n-1)-alpha-D-glucopyranoside (R01824, EC 5.4.99.15). Catalysed by (1->4)-alpha-D-glucan 1-alpha-D-glucosylmutase: treY (MTY59_47660).
6. 1-alpha-D-[(1->4)-alpha-D-Glucosyl](n-1)-alpha-D-glucopyranoside <=> alpha,alpha-Trehalose. 1-alpha-D-[(1->4)-alpha-D-Glucosyl](n-1)-alpha-D-glucopyranoside + H2O <=> alpha,alpha-Trehalose + Maltodextrin (R11256, EC 3.2.1.141). Catalysed by maltooligosyltrehalose trehalohydrolase: treZ (MTY59_47670).

[Reaction sequence 65 (genes listed for only part of it)]
1. IMP <=> Xanthosine 5'-phosphate. Reaction R01130.
2. Xanthosine 5'-phosphate <=> GMP. ATP + Xanthosine 5'-phosphate + Ammonia <=> AMP + Diphosphate + GMP (R01230, EC 6.3.5.2). Catalysed by GMP synthase (glutamine-hydrolysing): guaA (MTY59_05620). Alternatively: ATP + Xanthosine 5'-phosphate + L-Glutamine + H2O <=> AMP + Diphosphate + GMP + L-Glutamate (R01231, EC 6.3.5.2). Catalysed by GMP synthase (glutamine-hydrolysing): guaA.
3. GMP <=> GDP. ATP + GMP <=> ADP + GDP (R00332, EC 2.7.4.8). Catalysed by guanylate kinase: gmk (MTY59_49540).
4. GDP <=> GTP. ATP + GDP <=> ADP + GTP (R00330, EC 2.7.4.6). Catalysed by nucleoside-diphosphate kinase: ndkA.

[Reaction sequence 66 (genes listed for only part of it)]
1. Decaprenol phosphate + UDP-N-acetyl-D-glucosamine <=> GlcNAc-pyrophosphoryldecaprenol. UDP-N-acetyl-D-glucosamine + Decaprenol phosphate <=> UMP + GlcNAc-pyrophosphoryldecaprenol (R12075, EC 2.7.8.35). Catalysed by UDP-GlcNAc:undecaprenyl-phosphate/decaprenyl-phosphate GlcNAc-1-phosphate transferase: wecA (MTY59_32750).
2. GlcNAc-pyrophosphoryldecaprenol + dTDP-L-rhamnose <=> Rhamnosyl-N-acetyl-glucosaminyl-decaprenyl diphosphate. dTDP-L-rhamnose + GlcNAc-pyrophosphoryldecaprenol <=> dTDP + Rhamnosyl-N-acetyl-glucosaminyl-decaprenyl diphosphate (R12077, EC 2.4.1.289). Catalysed by N-acetylglucosaminyl-diphospho-decaprenol L-rhamnosyltransferase: wbbL (MTY59_04290).
3. Rhamnosyl-N-acetyl-glucosaminyl-decaprenyl diphosphate + UDP-alpha-D-galactofuranose <=> Glycolipid 3. UDP-alpha-D-galactofuranose + Rhamnosyl-N-acetyl-glucosaminyl-decaprenyl diphosphate <=> UDP + Glycolipid 3 (R12078, EC 2.4.1.287). Catalysed by rhamnopyranosyl-N-acetylglucosaminyl-diphospho-decaprenol beta-1,3/1,4-galactofuranosyltransferase: glfT1 (MTY59_21210).
4. Glycolipid 3 <=> Glycolipid 4. UDP-alpha-D-galactofuranose + Glycolipid 3 <=> UDP + Glycolipid 4 (R12079, EC 2.4.1.287). Catalysed by rhamnopyranosyl-N-acetylglucosaminyl-diphospho-decaprenol beta-1,3/1,4-galactofuranosyltransferase: glfT1.
5. Glycolipid 4 <=> Glycolipid 5. Reaction R12080.

[Reaction sequence 67 (genes listed for only part of it)]
1. L-Methionine <=> S-Adenosyl-L-methionine. Orthophosphate + Diphosphate + S-Adenosyl-L-methionine <=> ATP + L-Methionine + H2O (R00177, EC 2.5.1.6). Catalysed by S-adenosylmethionine synthetase: metK (MTY59_49510).
2. S-Adenosyl-L-methionine <=> S-Adenosyl-L-homocysteine. Reaction R04858.
3. S-Adenosyl-L-homocysteine <=> L-Homocysteine. S-Adenosyl-L-homocysteine + H2O <=> Adenosine + L-Homocysteine (R00192, EC 3.13.2.1). Catalysed by adenosylhomocysteinase: ahcY (MTY59_04120).
4. L-Serine + L-Homocysteine <=> L-Cystathionine. Reaction R01290 (cbs), as in step 1 of reaction sequence 48.

[Reaction sequence 68 (genes listed for only part of it)]
1. Tetrahydrofolate <=> 5,10-Methylenetetrahydrofolate. 5,10-Methylenetetrahydrofolate + Glycine + H2O <=> Tetrahydrofolate + L-Serine (R00945, EC 2.1.2.1). Catalysed by glycine hydroxymethyltransferase: glyA1 (MTY59_30370).
2. 5,10-Methylenetetrahydrofolate <=> 5,10-Methenyltetrahydrofolate. 5,10-Methylenetetrahydrofolate + NADP+ <=> 5,10-Methenyltetrahydrofolate + NADPH (R01220, EC 1.5.1.5). Catalysed by methylenetetrahydrofolate dehydrogenase (NADP+) / methenyltetrahydrofolate cyclohydrolase: folD (MTY59_05350).
3. 5,10-Methenyltetrahydrofolate <=> 10-Formyltetrahydrofolate. 5,10-Methenyltetrahydrofolate + H2O <=> 10-Formyltetrahydrofolate + H+ (R01655, EC 3.5.4.9). Catalysed by methylenetetrahydrofolate dehydrogenase (NADP+) / methenyltetrahydrofolate cyclohydrolase: folD.
4. 10-Formyltetrahydrofolate <=> Tetrahydrofolate. Reaction R00943.

[Reaction sequence 69 (genes listed for only part of it)]
1. Pyruvate <=> (R)-2-Methylmalate. Reaction R07399.
2. (R)-2-Methylmalate <=> 2-Methylmaleate. (R)-2-Methylmalate <=> 2-Methylmaleate + H2O (R03896, EC 4.2.1.35). Catalysed by 3-isopropylmalate/(R)-2-methylmalate dehydratase large subunit: leuC; 3-isopropylmalate/(R)-2-methylmalate dehydratase small subunit: leuD.
3. 2-Methylmaleate <=> D-erythro-3-Methylmalate. 2-Methylmaleate + H2O <=> D-erythro-3-Methylmalate (R03898, EC 4.2.1.35). Catalysed by 3-isopropylmalate/(R)-2-methylmalate dehydratase large subunit: leuC; 3-isopropylmalate/(R)-2-methylmalate dehydratase small subunit: leuD.
4. D-erythro-3-Methylmalate <=> 2-Oxobutanoate. 2-Oxobutanoate + CO2 + NADH + H+ <=> D-erythro-3-Methylmalate + NAD+ (R00994, EC 1.1.1.85). Catalysed by 3-isopropylmalate dehydrogenase: leuB.

[Reaction sequence 70 (genes listed for only part of it)]
1. GTP <=> (8S)-3',8-Cyclo-7,8-dihydroguanosine 5'-triphosphate. GTP + S-Adenosyl-L-methionine + Reduced acceptor <=> (8S)-3',8-Cyclo-7,8-dihydroguanosine 5'-triphosphate + 5'-Deoxyadenosine + L-Methionine + Acceptor (R09394, EC 4.1.99.22). Catalysed by GTP 3',8-cyclase: moaA2 (MTY59_27890).
2. (8S)-3',8-Cyclo-7,8-dihydroguanosine 5'-triphosphate <=> Precursor Z. (8S)-3',8-Cyclo-7,8-dihydroguanosine 5'-triphosphate + H2O <=> Precursor Z + Diphosphate (R11372, EC 4.6.1.17). Catalysed by cyclic pyranopterin monophosphate synthase: moaC2 (MTY59_27840).
3. Precursor Z <=> Molybdopterin. Precursor Z + 2 Thiocarboxy-[sulfur-carrier protein] <=> Molybdopterin + 2 Sulfur-carrier protein (R09395, EC 2.8.1.12). Catalysed by molybdopterin synthase catalytic subunit: moaE2 (MTY59_27860).
4. Molybdopterin <=> Adenylated molybdopterin. Reaction R09726.
5. Adenylated molybdopterin <=> Molybdoenzyme molybdenum cofactor. Reaction R09735.

[Reaction sequence 71 (genes listed for only part of it)]
1. 5-(2-Hydroxyethyl)-4-methylthiazole <=> 4-Methyl-5-(2-phosphooxyethyl)thiazole. Reaction R04448.
2. New starting compound: 4-Amino-5-hydroxymethyl-2-methylpyrimidine <=> 4-Amino-2-methyl-5-(phosphooxymethyl)pyrimidine. ATP + 4-Amino-5-hydroxymethyl-2-methylpyrimidine <=> ADP + 4-Amino-2-methyl-5-(phosphooxymethyl)pyrimidine (R03471, EC 2.7.1.49). Catalysed by hydroxymethylpyrimidine/phosphomethylpyrimidine kinase: thiD.
3. 4-Amino-2-methyl-5-(phosphooxymethyl)pyrimidine <=> 4-Amino-5-hydroxymethyl-2-methylpyrimidine diphosphate. Reaction R04509 (thiD), as in step 7 of reaction sequence 62.
4. 4-Amino-5-hydroxymethyl-2-methylpyrimidine diphosphate + 4-Methyl-5-(2-phosphooxyethyl)thiazole <=> Thiamin monophosphate. 4-Amino-5-hydroxymethyl-2-methylpyrimidine diphosphate + 4-Methyl-5-(2-phosphooxyethyl)thiazole <=> Diphosphate + Thiamin monophosphate (R03223, EC 2.5.1.3). Catalysed by thiamine-phosphate pyrophosphorylase: thiE.

[Reaction sequence 72 (genes listed for only part of it)]
1. L-Arginine <=> Agmatine. L-Arginine <=> Agmatine + CO2 (R00566, EC 4.1.1.19). Catalysed by arginine decarboxylase: MTY59_36010.
2. Agmatine <=> Putrescine. Reaction R01157.
3. New starting compound: S-Adenosyl-L-methionine <=> S-Adenosylmethioninamine. Reaction R00178.
4. S-Adenosylmethioninamine + Putrescine <=> Spermidine. S-Adenosylmethioninamine + Putrescine <=> 5'-Methylthioadenosine + Spermidine (R01920, EC 2.5.1.16). Catalysed by spermidine synthase: speE (MTY59_50530).

[Reaction sequence 73 (genes listed for only part of it)]
1. Putrescine <=> N-Acetylputrescine. Reaction R01156.
2. N-Acetylputrescine <=> N4-Acetylaminobutanal. N-Acetylputrescine + H2O + Oxygen <=> N4-Acetylaminobutanal + Ammonia + Hydrogen peroxide (R04025, EC 1.4.3.4). Catalysed by monoamine oxidase: MTY59_30800.
3. N4-Acetylaminobutanal <=> 4-Acetamidobutanoate. N4-Acetylaminobutanal + NAD+ + H2O <=> 4-Acetamidobutanoate + NADH + H+ (R05050, EC 1.2.1.3). Catalysed by aldehyde dehydrogenase (NAD+): MTY59_31610, MTY59_34040.
4. 4-Acetamidobutanoate <=> 4-Aminobutanoate. Reaction R01987.

[Reaction sequence 74 (genes listed for only part of it)]
1. Triacylglycerol <=> 1,2-Diacyl-sn-glycerol. Triacylglycerol + H2O <=> 1,2-Diacyl-sn-glycerol + Fatty acid (R02250, EC 3.1.1.3). Catalysed by triacylglycerol lipase: MTY59_42030.
2. 1,2-Diacyl-sn-glycerol <=> 1-Acylglycerol. 1,2-Diacyl-sn-glycerol + H2O <=> 1-Acylglycerol + Fatty acid (R02687, EC 3.1.1.3). Catalysed by triacylglycerol lipase: MTY59_42030.
3. 1-Acylglycerol <=> Glycerol. Reaction R01351.

[Reaction sequence 75 (genes listed for only part of it)]
1. Sedoheptulose 7-phosphate <=> D-glycero-alpha-D-manno-Heptose 7-phosphate (R09769, EC 5.3.1.28). Catalysed by D-sedoheptulose 7-phosphate isomerase: gmhA (MTY59_29250), gmhA (MTY59_53170).
2. D-glycero-alpha-D-manno-Heptose 7-phosphate <=> D-glycero-alpha-D-manno-Heptose 1,7-bisphosphate. Reaction R09770.
3. D-glycero-alpha-D-manno-Heptose 1,7-bisphosphate <=> D-glycero-alpha-D-manno-Heptose 1-phosphate. D-glycero-alpha-D-manno-Heptose 1,7-bisphosphate + H2O <=> D-glycero-alpha-D-manno-Heptose 1-phosphate + Orthophosphate (R09771, EC 3.1.3.83). Catalysed by D-glycero-D-manno-heptose 1,7-bisphosphate phosphatase: gmhB (MTY59_29260).
4. D-glycero-alpha-D-manno-Heptose 1-phosphate <=> GDP-D-glycero-alpha-D-manno-heptose. Reaction R09772.

[Reaction sequence 76 (genes listed for only part of it)]
1. UDP-glucose <=> UDP-glucuronate. UDP-glucose + H2O + 2 NAD+ <=> UDP-glucuronate + 2 NADH + 2 H+ (R00286, EC 1.1.1.22). Catalysed by UDPglucose 6-dehydrogenase: udgA (MTY59_10470).
2. UDP-glucuronate <=> UDP-D-xylose. UDP-glucuronate <=> UDP-D-xylose + CO2 (R01384, EC 4.1.1.35). Catalysed by UDP-glucuronate decarboxylase: MTY59_01830.
3. UDP-D-xylose <=> UDP-L-arabinose. Reaction R01473.

[Further reactions]
* (25R)-3alpha,7alpha,12alpha-Trihydroxy-5beta-cholestan-26-oyl-CoA <=> (25S)-3alpha,7alpha,12alpha-Trihydroxy-5beta-cholestan-26-oyl-CoA (R08734, EC 5.1.99.4). Catalysed by alpha-methylacyl-CoA racemase: MTY59_00980.
* (25R)-3alpha,7alpha-Dihydroxy-5beta-cholestanoyl-CoA <=> (25S)-3alpha,7alpha-Dihydroxy-5beta-cholestanoyl-CoA (R08739, EC 5.1.99.4). Catalysed by alpha-methylacyl-CoA racemase: MTY59_00980.
* 3-Hydroxypropionyl-CoA <=> Propenoyl-CoA. 3-Hydroxypropionyl-CoA <=> Propenoyl-CoA + H2O (R03045, EC 4.2.1.17). Catalysed by enoyl-CoA hydratase: echA17, echA8, echA14, echA12; 3-hydroxyacyl-CoA dehydrogenase / enoyl-CoA hydratase / 3-hydroxybutyryl-CoA epimerase: fadB.
* Propanoyl-CoA <=> (S)-Methylmalonyl-CoA. ATP + Propanoyl-CoA + HCO3- <=> ADP + Orthophosphate + (S)-Methylmalonyl-CoA (R01859, EC 6.4.1.3). Catalysed by acetyl-CoA/propionyl-CoA carboxylase carboxyl transferase subunit: accD6; propionyl-CoA/long-chain acyl-CoA carboxylase carboxyl transferase subunit: accD5.
* (R)-Methylmalonyl-CoA <=> Succinyl-CoA (R00833, EC 5.4.99.2). Catalysed by methylmalonyl-CoA mutase: mutB (MTY59_48410), mutA (MTY59_48420); methylmalonyl-CoA mutase, N-terminal domain: MTY59_26400.
* 3-Methylfumaryl-CoA <=> (3S)-Citramalyl-CoA. 3-Methylfumaryl-CoA + H2O <=> (3S)-Citramalyl-CoA (R09282, EC 4.2.1.153). Catalysed by 3-methylfumaryl-CoA hydratase: meh (MTY59_18880).
* 4-Hydroxybutyryl-CoA <=> Crotonoyl-CoA. 4-Hydroxybutyryl-CoA <=> Crotonoyl-CoA + H2O (R10782, EC 4.2.1.120). Catalysed by 4-hydroxybutyryl-CoA dehydratase / vinylacetyl-CoA-Delta-isomerase: MTY59_41700.
* 2-Hydroxy-2,4-pentadienoate <=> 4-Hydroxy-2-oxopentanoate. 2-Hydroxy-2,4-pentadienoate + H2O <=> 4-Hydroxy-2-oxopentanoate (R02601, EC 4.2.1.80). Catalysed by 2-keto-4-pentenoate hydratase: hsaE (MTY59_24660).
* 4-Hydroxy-2-oxopentanoate <=> Pyruvate + Acetaldehyde. Acetaldehyde + Pyruvate <=> 4-Hydroxy-2-oxopentanoate (R00750, EC 4.1.3.39). Catalysed by 4-hydroxy 2-oxovalerate aldolase: bphI-2 (MTY59_24680).
* 2-Oxoglutarate <=> L-Glutamate. L-Glutamate + NADP+ + H2O <=> 2-Oxoglutarate + Ammonia + NADPH + H+ (R00248, EC 1.4.1.13). Catalysed by glutamate synthase (NADPH) large chain: gltB (MTY59_20480); glutamate synthase (NADPH) small chain: gltD (MTY59_20490).
* D-Erythrose 4-phosphate + Glycerone phosphate <=> Sedoheptulose 1,7-bisphosphate. Sedoheptulose 1,7-bisphosphate <=> Glycerone phosphate + D-Erythrose 4-phosphate (R01829, EC 4.1.2.13). Catalysed by fructose-bisphosphate aldolase, class I: MTY59_14620; fructose-bisphosphate aldolase, class II: fba.
* 5'-Methylthioadenosine <=> S-Methyl-5-thio-D-ribose 1-phosphate. 5'-Methylthioadenosine + Orthophosphate <=> Adenine + S-Methyl-5-thio-D-ribose 1-phosphate (R01402, EC 2.4.2.28). Catalysed by 5'-methylthioadenosine phosphorylase: mtnP (MTY59_08390).
* Cobalt-sirohydrochlorin <=> Cobalt-factor III. Cobalt-sirohydrochlorin + S-Adenosyl-L-methionine <=> Cobalt-factor III + S-Adenosyl-L-homocysteine (R05808, EC 2.1.1.151). Catalysed by precorrin-2 C20-methyltransferase / precorrin-3B C17-methyltransferase: cobIJ.

This pathway is Metabolic pathways - Mycobacterium senriense.
KEGG pathway mser01100
